AGORA2 Acinetobacter baumannii Naval 83: Methionine and cysteine metabolism
Organism: Acinetobacter baumannii Naval 83
22 reactions and 25 genes.

- Acetyl-CoA + L-homoserine ⇌ O-Acetyl-L-homoserine + CoA in the cytosol. homoserine O-trans-acetylase (EC 2.3.1.31), encoded by 903909.3.2165.peg. MetaNetX MNXR3046.
- O-Acetyl-L-homoserine + Hydrogen sulfide → Acetate + H+ + L-homocysteine in the cytosol. O-acetylhomoserine (thiol)-lyase (EC 2.5.1.49), encoded by 903909.3.2567.peg or 903909.3.941.peg. MetaNetX MNXR30666.
- O-Acetyl-L-homoserine + Reduced thioredoxin + thiosulfate(2-) ⇌ Acetate + H+ + L-homocysteine + Sulfite + Oxidized thioredoxin in the cytosol. O-Acetyl-L-homoserine acetate-lyase (EC 2.5.1.49), encoded by ACINNAV83_RS17765 or ACINNAV83_RS09760. MetaNetX MNXR93985.
- O-Acetyl-L-serine + Reduced thioredoxin + thiosulfate(2-) ⇌ Acetate + L-cysteine + H+ + Sulfite + Oxidized thioredoxin in the cytosol. cysteine synthase (Thiosulfate) (EC 2.5.1.47), encoded by ACINNAV83_RS14140. MetaNetX MNXR82091.
- L-cysteine + H2O → Hydrogen sulfide + Ammonium + Pyruvate in the cytosol. Cysteine Desulfhydrase (EC 4.4.1.1), encoded by ACINNAV83_RS18450. MetaNetX MNXR82085.
- O-Acetyl-L-serine + Hydrogen sulfide → Acetate + L-cysteine + H+ in the cytosol. cysteine synthase (EC 2.5.1.47), encoded by 903909.3.1857_5.peg or 903909.3.710_7.peg. MetaNetX MNXR30965.
- Hydrogen sulfide + O-Succinyl-L-homoserine → H+ + L-homocysteine + Succinate in the cytosol. O-succinylhomoserine lyase (H2S), irreversible (EC 4.2.99.9), encoded by ACINNAV83_RS09760 or ACINNAV83_RS17765. MetaNetX MNXR32404.
- S-Adenosyl-L-homocysteine + H2O ⇌ Adenosine + L-homocysteine in the cytosol. Adenosylhomocysteinase (EC 3.3.1.1), encoded by ACINNAV83_RS20600. MetaNetX MNXR578.
- L-homocysteine + L-serine → L-cystathionine + H2O in the cytosol. Cystathionine Beta-Synthase (EC 4.2.1.22), encoded by 903909.3.1857_5.peg or 903909.3.710_7.peg. Rhea 10115; KEGG R01290; MetaNetX MNXR97019.
- L-cystathionine + H2O → L-homocysteine + Ammonium + Pyruvate in the cytosol. cystathionine b-lyase (EC 4.4.1.8), encoded by 903909.3.2707_18.peg. MetaNetX MNXR93712.
- S-Adenosyl-L-methionine + L-homocysteine → S-Adenosyl-L-homocysteine + H+ + L-methionine in the cytosol. homocysteine S-methyltransferase (EC 2.1.1.10), encoded by 903909.3.1649.peg. MetaNetX MNXR2929.
- 5 Methyltetrahydropteroyltri L glutamate + S-Adenosyl-L-homocysteine + H+ ⇌ S-Adenosyl-L-methionine + Tetrahydropteroyltri L glutamate in the cytosol. Methyltransferase (EC 2.1.1.-), encoded by ACINNAV83_RS14480. MetaNetX MNXR29256.
- S-Adenosyl-L-homocysteine + H2O ⇌ Adenine + S-Ribosyl-L-homocysteine in the cytosol. S-adenosylhomocysteine nucleosidase reversible (EC 3.2.2.9), encoded by ACINNAV83_RS23020 and ACINNAV83_RS23020. MetaNetX MNXR579.
- ATP + H2O + L-methionine → S-Adenosyl-L-methionine + phosphate + Diphosphate in the cytosol. Methionine Adenosyltransferase (EC 2.5.1.6), encoded by ACINNAV83_RS22665. Rhea 21083; KEGG R00177; MetaNetX MNXR101407.
- L-Methionine Sulfoxide + Reduced thioredoxin ⇌ H2O + L-methionine + Oxidized thioredoxin in the cytosol. L-methionine-S-oxide reductase, reversible (EC 1.8.4.13, 1.8.4.14), encoded by ACINNAV83_RS15820. MetaNetX MNXR83306.
- L-homocysteine + S-Methyl-L-methionine → H+ + 2 L-methionine in the cytosol. Homocysteine Methyltransferase (EC 2.1.1.10), encoded by ACINNAV83_RS13170. MetaNetX MNXR2930.
- 5-Methyltetrahydrofolate + L-homocysteine → H+ + L-methionine + 5,6,7,8-Tetrahydrofolate in the cytosol. Methionine Synthase (EC 2.1.1.13), encoded by 903909.3.1600.peg. Rhea 11175; KEGG R00946; MetaNetX MNXR101481.
- 5 Methyltetrahydropteroyltri L glutamate + L-homocysteine → L-methionine + Tetrahydropteroyltri L glutamate in the cytosol. 5 methyltetrahydropteroyltriglutamate homocysteine S methyltransferase (EC 2.1.1.14), encoded by 903909.3.1916_18.peg. MetaNetX MNXR7613.
- Phosphoadenosine phosphosulfate + Reduced thioredoxin → 2 H+ + adenosine 3,5-bismonophosphate(4-) + Sulfite + Oxidized thioredoxin in the cytosol. RE3009C, encoded by ACINNAV83_RS10080 and ACINNAV83_RS10080. MetaNetX MNXR83571.
- Acetyl-CoA + L-serine → O-Acetyl-L-serine + CoA in the cytosol. Serine acetyltransferase (EC 2.3.1.30), encoded by 903909.3.1804_1.peg or 903909.3.3530_1.peg or 903909.3.499_2.peg. MetaNetX MNXR4808.
- 2-keto-4-methylthiobutyrate + L-glutamate → 2-Oxoglutarate + L-methionine in the cytosol. 2-keto-4-methylthiobutyrate transamination (EC 2.6.1.5, 2.6.1.57), encoded by ACINNAV83_RS24120. KEGG R07396; MetaNetX MNXR95923.
- L-serine → Ammonium + Pyruvate in the cytosol. L-Serine Ammonia-Lyase Ec:4.3.1.17, encoded by ACINNAV83_RS21875 and ACINNAV83_RS21875. MetaNetX MNXR84190.